One subsystem of SGB_006 (petemeng/metagenomics-best-practices), a genome-scale metabolic model of an organism or community that the file does not name: 4 reactions and 2 genes.

1. 10-Formyltetrahydrofolate amidohydrolase, EC 3.5.1.10
   H2O + 10-Formyltetrahydrofolate → H+ + Formate + Tetrahydrofolate  (cytosol)
   Genes: SGB_006__k141_38720_9

2. formaldehyde thf binding
   Formaldehyde + Tetrahydrofolate → H2O + 5-10-Methylenetetrahydrofolate  (cytosol)

3. 5,10-methylenetetrahydrofolate:NADP+ oxidoreductase, EC 1.5.1.5
   NADP + 5-10-Methylenetetrahydrofolate ⇌ NADPH + 5-10-Methenyltetrahydrofolate  (cytosol)
   Genes: SGB_006__k141_954_12

4. 5,10-Methenyltetrahydrofolate 5-hydrolase(decyclizing), EC 3.5.4.9
   H2O + 5-10-Methenyltetrahydrofolate ⇌ H+ + 10-Formyltetrahydrofolate  (cytosol)
   Genes: SGB_006__k141_954_12

Genes: SGB_006__k141_38720_9, SGB_006__k141_954_12

Subsystem: formaldehyde oxidation VII (THF pathway)